One subsystem of Generated by getModelFromHomology using iTO977 and KEGG (ModelSEED/ModelSEEDDatabase), a genome-scale metabolic model of an organism or community that the file does not name: 24 reactions.

- N,N-bisformyl-dityrosine [cytoplasm] => N,N-bisformyl-dityrosine [extracellular]. N,N-bisformyl-dityrosine transport (extracellular), no gene assigned.
- glycerol [extracellular] => glycerol [cytoplasm]. glycerol transport via symport, no gene assigned.
- spermidine [cytoplasm] => spermidine [extracellular]. spermidine excretion (cytosol to extracellular), no gene assigned.
- phosphate [extracellular] => phosphate [cytoplasm]. phosphate transport via symport, no gene assigned.
- Nicotinate [extracellular] <=> nicotinate [cytoplasm]. Nicotinic acid transport, no gene assigned.
- adenosine [extracellular] <=> adenosine [cytoplasm]. adenosine transport in via proton symport, no gene assigned.
- cytidine [extracellular] <=> cytidine [cytoplasm]. cytidine transport in via proton symport, no gene assigned.
- thioredoxin dithiol [extracellular] => thioredoxin dithiol [cytoplasm]. glutathione transport, no gene assigned.
- 2-methylbutyl acetate [cytoplasm] => 2-methylbutyl acetate [extracellular]. 2-methylbutyl transport (extracellular), no gene assigned.
- 2-methylbutyraldehyde [cytoplasm] <=> 2-methylbutyraldehyde [extracellular]. 2-Methylbutanal transport (extracellular), no gene assigned.
- 2-methyl-1-butanol [cytoplasm] <=> 2-methyl-1-butanol [extracellular]. 2-methyl-1-butanol transport (extracellular), no gene assigned.
- 2-methylpropanal [cytoplasm] <=> 2-methylpropanal [extracellular]. 2-methylpropanal transport (extracellular), no gene assigned.
- 2-phenylethanol [extracellular] <=> 2-phenylethanol [cytoplasm]. 2-phenylethanol reversible transport, no gene assigned.
- 3-Carboxy-3-hydroxy-4-methylpentanoate [cytoplasm] <=> 3-Carboxy-3-hydroxy-4-methylpentanoate [extracellular]. 2-Isopropylmalate transport, diffusion, no gene assigned.
- 3-Methylbutanal [cytoplasm] <=> 3-Methylbutanal [extracellular]. 3-methylbutanal transport (extracellular), no gene assigned.
- (S)-3-Methyl-2-oxopentanoate [extracellular] <=> (S)-3-Methyl-2-oxopentanoate [cytoplasm]. 3mop reversible trasport, no gene assigned.
- 4-aminobenzoate [cytoplasm] <=> 4-aminobenzoate [extracellular]. 4-Aminobenzoate mitochondrial transport via diffusion, no gene assigned.
- (R,R)-2,3-Butanediol [cytoplasm] <=> (R,R)-2,3-Butanediol [extracellular]. (R,R)-butanediol transport, no gene assigned.
- ethanolamine [extracellular] <=> ethanolamine [cytoplasm]. ethanolamine transport via diffusion (extracellular), no gene assigned.
- oxaloacetate [cytoplasm] <=> oxaloacetate [extracellular]. Oxaloacetate transport (EC 5.3.2.2), no gene assigned.
- putrescine [extracellular] => putrescine [cytoplasm]. putrescine transport in via proton antiport, no gene assigned.
- putrescine [cytoplasm] => putrescine [extracellular]. putrescine excretion (cytosol to extracellular), no gene assigned.
Boundary reactions, external, both ways: D-serine.
Boundary reactions, extracellular, both ways: 4-aminobenzoate.

Subsystem: Transport, Extracellular